Murein Recycling in Escherichia coli str. K-12 substr. MG1655
Subsystem of results_no_weight_file (opencobra/cobratoolbox), a genome-scale metabolic model of Escherichia coli str. K-12 substr. MG1655. It holds 38 reactions and 28 genes.

- D-Alanyl-D-alanine + H2O → 2 D-Alanine in the cytosol. D-alanine-D-alanine dipeptidase (EC 3.4.13.22), encoded by ddpX.
- H2O + two disacharide linked murein units, tripeptide crosslinked tetrapeptide (A2pm->D-ala) (middle of chain) → two linked disacharide tetrapeptide and tripeptide murein units (uncrosslinked, middle of chain) in the periplasm. murein D,D-endopeptidase (murein3px4p) (periplasm), encoded by (dacB) or (pbpG) or (mepA).
- two linked disacharide tetrapeptide and tripeptide murein units (uncrosslinked, middle of chain) → N-Acetyl-D-glucosamine(anhydrous)N-Acetylmuramyl-tripeptide + N-Acetyl-D-glucosamine(anhydrous)N-Acetylmuramyl-tetrapeptide in the periplasm. murein lytic transglycosylase (murein4p3p) (periplasm), encoded by (mltB) or (mltC) or (mltA) or (slt) or (emtA).
- N-Acetyl-D-glucosamine(anhydrous)N-Acetylmuramyl-tripeptide + H2O → L-alanine-D-glutamate-meso-2,6-diaminoheptanedioate + N-Acetyl-D-glucosamine(anhydrous)N-Acetylmuramic acid in the periplasm. N-Acetyl-D-glucosamine(anhydrous)N-Acetylmuramyl-tripeptide amidase (periplasm), encoded by (amiB) or (amiC) or (amiA).
- L-alanine-D-glutamate-meso-2,6-diaminoheptanedioate [periplasm] + ATP [cytosol] + H2O [cytosol] → L-alanine-D-glutamate-meso-2,6-diaminoheptanedioate [cytosol] + ADP [cytosol] + H+ [cytosol] + Phosphate [cytosol]. tripeptide (LalaDgluMdap) transport via ABC system (periplasm), encoded by (oppF) and (oppB) and (oppC) and (mppA) and (oppD).
- L-alanine-D-glutamate-meso-2,6-diaminoheptanedioate + H2O → meso-2,6-Diaminoheptanedioate + L-alanine-D-glutamate in the cytosol. L-alanyl-gamma-D-glutamyl-meso-diaminopimelate hydrolase, encoded by mpaA.
- L-alanine-D-glutamate ⇌ L-alanine-L-glutamate in the cytosol. L-alanyl-gamma-glutamate epimerase (EC 5.1.1.20), encoded by ycjG.
- L-alanine-L-glutamate + H2O → L-Alanine + L-Glutamate in the cytosol. L-alanyl-gamma-L-glutamate peptidase (EC 3.4.13.18), encoded by pepD.
- L-alanine-D-glutamate-meso-2,6-diaminoheptanedioate + ATP + UDP-N-acetylmuramate → ADP + H+ + Phosphate + UDP-N-acetylmuramoyl-L-alanyl-D-gamma-glutamyl-meso-2,6-diaminopimelate in the cytosol. UDP-N-acetylmuramate:L-alanyl-gamma-D-glutamyl-meso-diaminopimelate ligase, encoded by mpl.
- N-Acetyl-D-glucosamine(anhydrous)N-Acetylmuramic acid [periplasm] + H+ [periplasm] → N-Acetyl-D-glucosamine(anhydrous)N-Acetylmuramic acid [cytosol] + H+ [cytosol]. GlcNAc-anhMurNAc transport in via proton symport (periplasm), encoded by ampG.
- N-Acetyl-D-glucosamine(anhydrous)N-Acetylmuramic acid + H2O → N-Acetyl-D-glucosamine + 1,6-anhydrous-N-Acetylmuramate in the cytosol. N-Acetyl-D-glucosamine(anhydrous)N-Acetylmuramyl beta -1,4-N-acetylglucosaminidase, encoded by nagZ.
- N-Acetyl-D-glucosamine + ATP → N-Acetyl-D-glucosamine 6-phosphate + ADP + H+ in the cytosol. N-acetylglucosamine kinase (EC 2.7.1.59), encoded by nagK.
- 1,6-anhydrous-N-Acetylmuramate + ATP + H2O → N-acetylmuramate 6-phosphate + ADP + H+ in the cytosol. 1,6-anhydrous-N-Acetylmuramate kinase, encoded by anmK.
- N-Acetyl-D-glucosamine(anhydrous)N-Acetylmuramyl-tripeptide [periplasm] + H+ [periplasm] → N-Acetyl-D-glucosamine(anhydrous)N-Acetylmuramyl-tripeptide [cytosol] + H+ [cytosol]. GlcNAc-anhMurNAc tripeptide transport in via proton symport (periplasm), encoded by ampG.
- N-Acetyl-D-glucosamine(anhydrous)N-Acetylmuramyl-tripeptide + H2O → L-alanine-D-glutamate-meso-2,6-diaminoheptanedioate + N-Acetyl-D-glucosamine(anhydrous)N-Acetylmuramic acid in the cytosol. N-Acetyl-D-glucosamine(anhydrous)N-Acetylmuramyl-tripeptide amidase, encoded by ampD.
- N-Acetyl-D-glucosamine(anhydrous)N-Acetylmuramyl-tripeptide + H2O → N-Acetyl-D-glucosamine + 1,6-anhydrous-N-Acetylmuramyl-tripeptide in the cytosol. N-Acetyl-D-glucosamine(anhydrous)N-Acetylmuramyl-tripeptide beta -1,4-N-acetylglucosaminidase, encoded by nagZ.
- 1,6-anhydrous-N-Acetylmuramyl-tripeptide + H2O → L-alanine-D-glutamate-meso-2,6-diaminoheptanedioate + 1,6-anhydrous-N-Acetylmuramate in the cytosol. anhydrous-N-Acetylmuramyl-tripeptide amidase, encoded by ampD.
- N-Acetyl-D-glucosamine(anhydrous)N-Acetylmuramyl-tetrapeptide + H2O → L-alanine-D-glutamate-meso-2,6-diaminoheptanedioate-D-alanine + N-Acetyl-D-glucosamine(anhydrous)N-Acetylmuramic acid in the periplasm. N-Acetyl-D-glucosamine(anhydrous)N-Acetylmuramyl-tetrapeptide amidase (periplasm), encoded by (amiC) or (amiA) or (amiB).
- L-alanine-D-glutamate-meso-2,6-diaminoheptanedioate-D-alanine + H2O → L-alanine-D-glutamate-meso-2,6-diaminoheptanedioate + D-Alanine in the periplasm. tetrapeptide L,D-carboxypeptidase (periplasm), no gene assigned.
- L-alanine-D-glutamate-meso-2,6-diaminoheptanedioate-D-alanine [periplasm] + ATP [cytosol] + H2O [cytosol] → L-alanine-D-glutamate-meso-2,6-diaminoheptanedioate-D-alanine [cytosol] + ADP [cytosol] + H+ [cytosol] + Phosphate [cytosol]. tetrapeptide (LalaDgluMdapDala) transport via ABC system (periplasm), encoded by (oppF) and (oppC) and (oppB) and (oppA) and (oppD).
- L-alanine-D-glutamate-meso-2,6-diaminoheptanedioate-D-alanine + H2O → L-alanine-D-glutamate-meso-2,6-diaminoheptanedioate + D-Alanine in the cytosol. tetrapeptide L,D-carboxypeptidase, encoded by ldcA.
- L-alanine-D-glutamate-meso-2,6-diaminoheptanedioate-D-alanine + ATP + UDP-N-acetylmuramate → ADP + H+ + Phosphate + UDP-N-acetylmuramoyl-L-alanyl-D-gamma-glutamyl-meso-2,6-diaminopimelate-D-alanine in the cytosol. UDP-N-acetylmuramate:L-alanyl-gamma-D-glutamyl-meso-diaminopimelate-D-alanine ligase, encoded by mpl.
- H2O + UDP-N-acetylmuramoyl-L-alanyl-D-gamma-glutamyl-meso-2,6-diaminopimelate-D-alanine → D-Alanine + UDP-N-acetylmuramoyl-L-alanyl-D-gamma-glutamyl-meso-2,6-diaminopimelate in the cytosol. UDP-N-acetylmuramoyl-L-alanyl-D-gamma-glutamyl-meso-2,6-diaminopimelate-D-alanine L,D-carboxypeptidase, encoded by ldcA.
- N-Acetyl-D-glucosamine(anhydrous)N-Acetylmuramyl-tetrapeptide + H2O → D-Alanine + N-Acetyl-D-glucosamine(anhydrous)N-Acetylmuramyl-tripeptide in the periplasm. N-Acetyl-D-glucosamine(anhydrous)N-Acetylmuramyl-tetrapeptide L,D-carboxypeptidase (periplasmic), no gene assigned.
- N-Acetyl-D-glucosamine(anhydrous)N-Acetylmuramyl-tetrapeptide [periplasm] + H+ [periplasm] → N-Acetyl-D-glucosamine(anhydrous)N-Acetylmuramyl-tetrapeptide [cytosol] + H+ [cytosol]. GlcNAc-anhMurNAc tetrapeptide transport in via proton symport (periplasm), encoded by ampG.
- N-Acetyl-D-glucosamine(anhydrous)N-Acetylmuramyl-tetrapeptide + H2O → L-alanine-D-glutamate-meso-2,6-diaminoheptanedioate-D-alanine + N-Acetyl-D-glucosamine(anhydrous)N-Acetylmuramic acid in the cytosol. N-Acetyl-D-glucosamine(anhydrous)N-Acetylmuramyl-tetrapeptide amidase, encoded by ampD.
- N-Acetyl-D-glucosamine(anhydrous)N-Acetylmuramyl-tetrapeptide + H2O → D-Alanine + N-Acetyl-D-glucosamine(anhydrous)N-Acetylmuramyl-tripeptide in the cytosol. N-Acetyl-D-glucosamine(anhydrous)N-Acetylmuramyl-tetrapeptide L,D-carboxypeptidase, encoded by ldcA.
- N-Acetyl-D-glucosamine(anhydrous)N-Acetylmuramyl-tetrapeptide + H2O → N-Acetyl-D-glucosamine + 1,6-anhydrous-N-Acetylmuramyl-tetrapeptide in the cytosol. N-Acetyl-D-glucosamine(anhydrous)N-Acetylmuramyl-tetrapeptide beta -1,4-N-acetylglucosaminidase, encoded by nagZ.
- 1,6-anhydrous-N-Acetylmuramyl-tetrapeptide + H2O → L-alanine-D-glutamate-meso-2,6-diaminoheptanedioate-D-alanine + 1,6-anhydrous-N-Acetylmuramate in the cytosol. anhydrous-N-Acetylmuramyl-tetrapeptide amidase, encoded by ampD.
- 1,6-anhydrous-N-Acetylmuramyl-tetrapeptide + H2O → D-Alanine + 1,6-anhydrous-N-Acetylmuramyl-tripeptide in the cytosol. anhydrous-N-Acetylmuramyl-tetrapeptide L,D-carboxypeptidase, encoded by ldcA.
- H2O + two disacharide linked murein units, pentapeptide crosslinked tetrapeptide (A2pm->D-ala) (middle of chain) → two linked disacharide pentapeptide and tetrapeptide murein units (uncrosslinked, middle of chain) in the periplasm. murein D,D-endopeptidase (murein5px4p) (periplasm), encoded by (dacB) or (pbpG) or (mepA).
- H2O + three disacharide linked murein units (tetrapeptide crosslinked tetrapeptide (A2pm->D-ala) & tetrapeptide corsslinked tetrapeptide (A2pm->D-ala)) (middle of chain) → three disacharide linked murein units (tetrapeptide crosslinked tetrapeptide (A2pm->D-ala), one uncrosslinked tetrapaptide) (middle of chain) in the periplasm. murein D,D-endopeptidase (murein4px4px4p) (periplasm), encoded by (dacB) or (pbpG) or (mepA).
- three disacharide linked murein units (tetrapeptide crosslinked tetrapeptide (A2pm->D-ala), one uncrosslinked tetrapaptide) (middle of chain) → N-Acetyl-D-glucosamine(anhydrous)N-Acetylmuramyl-tetrapeptide + two disacharide linked murein units, tetrapeptide corsslinked tetrapeptide (A2pm->D-ala) (middle of chain) in the periplasm. murein lytic transglycosylase (murein4px4p4p) (periplasm), encoded by (mltA) or (emtA) or (slt) or (mltC) or (mltB).
- H2O + two disacharide linked murein units, tetrapeptide corsslinked tetrapeptide (A2pm->D-ala) (middle of chain) → two linked disacharide tetrapeptide murein units (uncrosslinked, middle of chain) in the periplasm. murein D,D-endopeptidase (murein4px4p) (periplasm), encoded by (dacB) or (pbpG) or (mepA).
- two linked disacharide tetrapeptide murein units (uncrosslinked, middle of chain) → 2 N-Acetyl-D-glucosamine(anhydrous)N-Acetylmuramyl-tetrapeptide in the periplasm. murein lytic transglycosylase (murein4p4p) (periplasm), encoded by (mltB) or (mltC) or (mltA) or (slt) or (emtA).
- H2O + two disacharide linked murein units, tripeptide crosslinked tripeptide (A2pm->A2pm) (middle of chain) → two linked disacharide tripeptide murein units (uncrosslinked, middle of chain) in the periplasm. murein L,D-endopeptidase (murein3px3p) (periplasm), no gene assigned.
- two linked disacharide tripeptide murein units (uncrosslinked, middle of chain) → 2 N-Acetyl-D-glucosamine(anhydrous)N-Acetylmuramyl-tripeptide in the periplasm. murein lytic transglycosylase (murein3p3p) (periplasm), encoded by (mltB) or (mltC) or (mltA) or (slt) or (emtA).
- H2O + two disacharide linked murein units, pentapeptide corsslinked tripeptide (A2pm->A2pm) (middle of chain) → two linked disacharide pentapeptide and tripeptide murein units (uncrosslinked, middle of chain) in the periplasm. murein L,D-endopeptidase (murein5px3p) (periplasm), no gene assigned.